Cardiolipin Biosynthesis CL(8:0/11:0/a-17:0/i-21:0) (SMP0228577)

Organism: Homo sapiens
Category: Metabolite Pathway / Metabolic

Summary:
Cardiolipin (CL) is an important component of the inner mitochondrial membrane where it constitutes about 20% of the total lipid composition. It is essential for the optimal function of numerous enzymes that are involved in mitochondrial energy metabolism (Wikipedia). Cardiolipin biosynthesis occurs mainly in the mitochondria, but there also exists an alternative synthesis route for CDP-diacylglycerol that takes place in the endoplasmic reticulum. This second route may supplement this pathway. All membrane-localized enzymes are coloured dark green in the image. First, dihydroxyacetone phosphate (or glycerone phosphate) from glycolysis is used by the cytosolic enzyme glycerol-3-phosphate dehydrogenase [NAD(+)] to synthesize sn-glycerol 3-phosphate. Second, the mitochondrial outer membrane enzyme glycerol-3-phosphate acyltransferase esterifies an acyl-group to the sn-1 position of sn-glycerol 3-phosphate to form 1-acyl-sn-glycerol 3-phosphate (lysophosphatidic acid or LPA). Third, the enzyme 1-acyl-sn-glycerol-3-phosphate acyltransferase converts LPA into phosphatidic acid (PA or 1,2-diacyl-sn-glycerol 3-phosphate) by esterifying an acyl-group to the sn-2 position of the glycerol backbone. PA is then transferred to the inner mitochondrial membrane to continue cardiolipin synthesis. Fourth, magnesium-dependent phosphatidate cytidylyltransferase catalyzes the conversion of PA into CDP-diacylglycerol. Fifth, CDP-diacylglycerol--glycerol-3-phosphate 3-phosphatidyltransferase synthesizes phosphatidylglycerophosphate (PGP). Sixth, phosphatidylglycerophosphatase and protein-tyrosine phosphatase dephosphorylates PGP to form phosphatidylglycerol (PG). Last, cardiolipin synthase catalyzes the synthesis of cardiolipin by transferring a phosphatidyl group from a second CDP-diacylglycerol to PG. It requires a divalent metal cation cofactor.

Proteins:
Glycerol-3-phosphate dehydrogenase [NAD(+)], cytoplasmic (GPD1, P21695); 1-Acyl-sn-glycerol-3-phosphate acyltransferase epsilon (AGPAT5, Q9NUQ2); Phosphatidate cytidylyltransferase 2 (CDS2, O95674); CDP-diacylglycerol--glycerol-3-phosphate 3-phosphatidyltransferase, mitochondrial (PGS1, Q32NB8); Phosphatidylglycerophosphatase and protein-tyrosine phosphatase 1 (PTPMT1, Q8WUK0); Cardiolipin synthase (CRLS1, Q9UJA2); Glycerol-3-phosphate acyltransferase

Genes in the diagram:
GPAM

Metabolites:
CDP-DG(a-17:0/i-21:0); Coenzyme A; Cytidine monophosphate; Cytidine triphosphate; Dihydroxyacetone phosphate; Glycerol 3-phosphate; Hydrogen Ion; LysoPA(8:0/0:0); NAD; NADH; Octanoyl-CoA; PG(16:0/16:0); Phosphate; Pyrophosphate; Undecanoyl-CoA; Water

Reactions among these elements:
1. Dihydroxyacetone phosphate + NADH => Glycerol 3-phosphate + NAD; catalyst: Glycerol-3-phosphate dehydrogenase [NAD(+)], cytoplasmic (GPD1)
2. Octanoyl-CoA + Glycerol 3-phosphate => Coenzyme A + LysoPA(8:0/0:0); catalyst: Glycerol-3-phosphate acyltransferase (GPAM)

References:
PMID 16678169, PMID 21173190, PMID 22409430, PMID 18238778, PMID 16460752, PMID 24549054, PMID 7772607, PMID 14702039, PMID 17974005